Cardiolipin Biosynthesis CL(18:4(6Z,9Z,12Z,15Z)/16:1(9Z)/22:6(4Z,7Z,10Z,13Z,16Z,19Z)/20:4(5Z,8Z,11Z,14Z)) (SMP0297523)

Organism: Mus musculus
Category: Metabolite Pathway / Metabolic

Reactions among these elements:
1. Dihydroxyacetone phosphate + NADH => Glycerol 3-phosphate + NAD; catalyst: Glycerol-3-phosphate dehydrogenase [NAD(+)], cytoplasmic (Gpd1)
2. Stearidonoyl-CoA + Glycerol 3-phosphate => Coenzyme A + LysoPA(18:4(6Z,9Z,12Z,15Z)/0:0); catalyst: Glycerol-3-phosphate acyltransferase (Gpam)

Proteins:
Glycerol-3-phosphate dehydrogenase [NAD(+)], cytoplasmic (Gpd1, P13707); Glycerol-3-phosphate dehydrogenase [NAD(+)], cytoplasmic (Gpd1, Q5DTS5); 1-Acyl-sn-glycerol-3-phosphate acyltransferase epsilon (Agpat5, Q9D1E8); 1-acyl-sn-glycerol-3-phosphate acyltransferase epsilon (Agpat5, Q8CGN6); Phosphatidate cytidylyltransferase 2 (Cds2, Q99L43); Phosphatidate cytidylyltransferase 2 (Cds2, Q6NSU1); CDP-diacylglycerol--glycerol-3-phosphate 3-phosphatidyltransferase, mitochondrial (Pgs1, Q8BHF7); CDP-diacylglycerol--glycerol-3-phosphate 3-phosphatidyltransferase, mitochondrial (Pgs1, Q8R4R7); Phosphatidylglycerophosphatase and protein-tyrosine phosphatase 1 (Ptpmt1, Q66GT5); Phosphatidylglycerophosphatase and protein-tyrosine phosphatase 1 (Ptpmt1, Q9D622); Glycerol-3-phosphate acyltransferase; Cardiolipin synthase

Genes in the diagram:
Gpam, Crls1

Metabolites:
CDP-DG(22:6(4Z,7Z,10Z,13Z,16Z,19Z)/20:4(5Z,8Z,11Z,14Z)); Coenzyme A; Cytidine monophosphate; Cytidine triphosphate; Dihydroxyacetone phosphate; Glycerol 3-phosphate; Hydrogen Ion; LysoPA(18:4(6Z,9Z,12Z,15Z)/0:0); NAD; NADH; PA(18:4(6Z,9Z,12Z,15Z)/16:1(9Z)); Palmitoleyl-CoA; PG(16:0/16:0); Phosphate; Pyrophosphate; Stearidonoyl-CoA; Water

Summary:
Cardiolipin (CL) is an important component of the inner mitochondrial membrane where it constitutes about 20% of the total lipid composition. It is essential for the optimal function of numerous enzymes that are involved in mitochondrial energy metabolism (Wikipedia). Cardiolipin biosynthesis occurs mainly in the mitochondria, but there also exists an alternative synthesis route for CDP-diacylglycerol that takes place in the endoplasmic reticulum. This second route may supplement this pathway. All membrane-localized enzymes are coloured dark green in the image. First, dihydroxyacetone phosphate (or glycerone phosphate) from glycolysis is used by the cytosolic enzyme glycerol-3-phosphate dehydrogenase [NAD(+)] to synthesize sn-glycerol 3-phosphate. Second, the mitochondrial outer membrane enzyme glycerol-3-phosphate acyltransferase esterifies an acyl-group to the sn-1 position of sn-glycerol 3-phosphate to form 1-acyl-sn-glycerol 3-phosphate (lysophosphatidic acid or LPA). Third, the enzyme 1-acyl-sn-glycerol-3-phosphate acyltransferase converts LPA into phosphatidic acid (PA or 1,2-diacyl-sn-glycerol 3-phosphate) by esterifying an acyl-group to the sn-2 position of the glycerol backbone. PA is then transferred to the inner mitochondrial membrane to continue cardiolipin synthesis. Fourth, magnesium-dependent phosphatidate cytidylyltransferase catalyzes the conversion of PA into CDP-diacylglycerol. Fifth, CDP-diacylglycerol--glycerol-3-phosphate 3-phosphatidyltransferase synthesizes phosphatidylglycerophosphate (PGP). Sixth, phosphatidylglycerophosphatase and protein-tyrosine phosphatase dephosphorylates PGP to form phosphatidylglycerol (PG). Last, cardiolipin synthase catalyzes the synthesis of cardiolipin by transferring a phosphatidyl group from a second CDP-diacylglycerol to PG. It requires a divalent metal cation cofactor.

References:
PMID 3027100, PMID 3755721, PMID 3015943, PMID 1721057, PMID 16682971, PMID 16141072